One subsystem of Lactobacillus_delbrueckii_subsp__bulgaricus_ATCC_11842_SEED_model (Waschina/gapseqEval), a genome-scale metabolic model of Lactobacillus delbrueckii: 48 reactions and 35 genes.
The model file names no subsystems; reactions are grouped by the subsystem or pathway that their identifiers have in BiGG, VMH, KEGG or MetaCyc, so a group may be only a fragment of its pathway.

- H2O + Guanosine 3',5'-bis(diphosphate) -> PPi + GDP in the cytosol_0. guanosine 3 5 bisdiphosphate 3 diphosphohydrolase (EC 3.1.7.2), encoded by fig|390333.7.peg.818.
- ATP + AMP + H+ <-> 2 ADP in the cytosol_0. ATP:AMP phosphotransferase (EC 2.7.4.3), encoded by fig|390333.7.peg.374.
- GTP + trdrd -> H2O + dGTP + trdox in the cytosol_0. 2 Deoxyguanosine 5 triphosphate oxydized thioredoxin 2 oxidoreductase (EC 1.17.4.2), encoded by fig|390333.7.peg.191.
- H2O + L-Glutamine + PRPP -> PPi + L-Glutamate + H+ + 5-Phosphoribosylamine in the cytosol_0. 5 phosphoribosylamine diphosphate phospho alpha D ribosyltransferase glutamate amidating (EC 2.4.2.14), encoded by fig|390333.7.peg.1292.
- ATP + Glycine + 5-Phosphoribosylamine -> ADP + Phosphate + H+ + GAR in the cytosol_0. 5-Phospho-D-ribosylamine:glycine ligase (ADP-forming) (EC 6.3.4.13), encoded by fig|390333.7.peg.1288.
- 10-Formyltetrahydrofolate + GAR <-> H+ + Tetrahydrofolate + N-Formyl-GAR in the cytosol_0. 10 Formyltetrahydrofolate 5 phosphoribosylglycinamide formyltransferase (EC 2.1.2.2), encoded by fig|390333.7.peg.1290 or fig|390333.7.peg.1290.
- 10-Formyltetrahydrofolate + AICAR <-> Tetrahydrofolate + FAICAR in the cytosol_0. 10 Formyltetrahydrofolate 5 phosphoribosyl 5 amino 4 imidazolecarboxamide formyltransferase (EC 2.1.2.3), encoded by fig|390333.7.peg.1289 and fig|390333.7.peg.1289.
- H2O + IMP <-> FAICAR in the cytosol_0. IMP 1,2-hydrolase (decyclizing) (EC 2.1.2.3, 3.5.4.10), encoded by fig|390333.7.peg.1289 and fig|390333.7.peg.1289.
- H2O + ATP + L-Glutamine + N-Formyl-GAR -> ADP + Phosphate + L-Glutamate + H+ + 5'-Phosphoribosylformylglycinamidine in the cytosol_0. 5 Phosphoribosylformylglycinamide L glutamine amido ligase ADP forming (EC 6.3.5.3), encoded by fig|390333.7.peg.1295 and fig|390333.7.peg.1294 and fig|390333.7.peg.1293.
- ATP + 5'-Phosphoribosylformylglycinamidine <-> ADP + Phosphate + H+ + AIR in the cytosol_0. 2 Formamido N1 5 phosphoribosylacetamidine cyclo ligase ADP forming (EC 6.3.3.1), encoded by fig|390333.7.peg.1291 or fig|390333.7.peg.1291.
- H2O + AMP -> Phosphate + Adenosine in the cytosol_0. Adenosine 5'-monophosphate phosphohydrolase (EC 3.1.3.5), encoded by fig|390333.7.peg.1221.
- H2O + Adenosine <-> D-Ribose + Adenine in the cytosol_0. Adenosine ribohydrolase (EC 3.2.2.1, 3.2.2.7, 3.2.2.8), encoded by fig|390333.7.peg.755.
- H2O + Xanthosine <-> D-Ribose + XAN in the cytosol_0. Xanthosine ribohydrolase (EC 3.2.2.1, 3.2.2.8), encoded by fig|390333.7.peg.755.
- H2O + Inosine <-> D-Ribose + HYXN in the cytosol_0. Inosine ribohydrolase (EC 3.2.2.1, 3.2.2.2, 3.2.2.8), encoded by fig|390333.7.peg.755.
- H2O + Guanosine <-> D-Ribose + Guanine in the cytosol_0. Guanosine ribohydrolase (EC 3.2.2.1, 3.2.2.8), encoded by fig|390333.7.peg.755.
- PRPP + Guanine -> PPi + H+ + GMP in the cytosol_0. GMP diphosphate 5 phospho alpha D ribosyltransferase (EC 2.4.2.22, 2.4.2.7, 2.4.2.8), encoded by fig|390333.7.peg.488.
- NADPH + 2 H+ + GMP -> NADP + NH3 + IMP in the cytosol_0. inosine 5 phosphate NADP plus oxidoreductase aminating (EC 1.6.6.8, 1.7.1.7), encoded by fig|390333.7.peg.261.
- GTP + L-Aspartate + IMP -> Phosphate + GDP + 2 H+ + Adenylosuccinate in the cytosol_0. IMP:L-aspartate ligase (GDP-forming) (EC 6.3.4.4), encoded by fig|390333.7.peg.260.
- Adenylosuccinate <-> AMP + Fumarate in the cytosol_0. N6 1 2 dicarboxyethylAMP AMP lyase fumarate forming (EC 4.3.2.2), encoded by fig|390333.7.peg.1297 or fig|390333.7.peg.1297.
- SAICAR <-> H+ + Fumarate + AICAR in the cytosol_0. 1 5 Phosphoribosyl 5 amino 4 N succinocarboxamide imidazole AMP lyase (EC 4.3.2.2), encoded by fig|390333.7.peg.1297 or fig|390333.7.peg.1297.
- H2O + IMP -> Phosphate + Inosine in the cytosol_0. Inosine 5'-monophosphate phosphohydrolase (EC 3.1.3.5, 3.1.3.99), encoded by fig|390333.7.peg.1221.
- H2O + NAD + IMP <-> NADH + H+ + XMP in the cytosol_0. IMP:NAD+ oxidoreductase (EC 1.1.1.205), encoded by fig|390333.7.peg.266.
- H2O + XMP -> Phosphate + Xanthosine in the cytosol_0. Xanthosine 5'-phosphate phosphohydrolase (EC 3.1.3.5), encoded by fig|390333.7.peg.1221.
- H2O + GMP -> Phosphate + Guanosine in the cytosol_0. Guanosine 5'-monophosphate phosphohydrolase (EC 3.1.3.5), encoded by fig|390333.7.peg.1221.
- ATP + H+ + GMP <-> ADP + GDP in the cytosol_0. ATP GMP phosphotransferase (EC 2.7.4.8), encoded by fig|390333.7.peg.1268 or fig|390333.7.peg.1268.
- H2O + H+ + Guanine -> NH3 + XAN in the cytosol_0. Guanine aminohydrolase (EC 3.5.4.3), encoded by fig|390333.7.peg.1316.
- PRPP + XAN -> PPi + H+ + XMP in the cytosol_0. XMP:pyrophosphate phosphoribosyltransferase (EC 2.4.2.22, 2.4.2.8), encoded by fig|390333.7.peg.488 or fig|390333.7.peg.265.
- PRPP + HYXN -> PPi + H+ + IMP in the cytosol_0. IMP diphosphate phospho D ribosyltransferase (EC 2.4.2.8), encoded by fig|390333.7.peg.488.
- H2O + H+ + Adenine -> NH3 + HYXN in the cytosol_0. Adenine aminohydrolase (EC 3.5.4.2), encoded by fig|390333.7.peg.1909.
- PRPP + Adenine -> PPi + AMP + H+ in the cytosol_0. AMP diphosphate phospho D ribosyltransferase (EC 2.4.2.7, 2.4.2.8), encoded by fig|390333.7.peg.1169.
- ATP + Adenosine <-> ADP + AMP + H+ in the cytosol_0. ATP:adenosine 5'-phosphotransferase (EC 2.7.1.20, 2.7.1.74), encoded by fig|390333.7.peg.1359.
- H2O + H+ + Adenosine -> NH3 + Inosine in the cytosol_0. Adenosine aminohydrolase (EC 3.5.4.4), encoded by fig|390333.7.peg.1316.
- ATP + L-Aspartate + 5'-Phosphoribosyl-4-carboxy-5-aminoimidazole -> ADP + Phosphate + H+ + SAICAR in the cytosol_0. 1 5 Phosphoribosyl 5 amino 4 carboxyimidazole L aspartate ligase ADP forming (EC 6.3.2.6), encoded by fig|390333.7.peg.1296 or fig|390333.7.peg.1291.
- H2O + ADPribose -> AMP + 2 H+ + ribose-5-phosphate in the cytosol_0. ADPribose ribophosphohydrolase (EC 3.6.1.-, 3.6.1.13, 3.6.1.21), encoded by fig|390333.7.peg.1519 or fig|390333.7.peg.697.
- ATP + GTP <-> AMP + 2 H+ + Guanosine 5'-triphosphate,3'-diphosphate in the cytosol_0. ATP GTP 3 diphosphotransferase (EC 2.7.6.5), encoded by fig|390333.7.peg.818 or (fig|390333.7.peg.809 or fig|390333.7.peg.533).
- ATP -> PPi + H+ + cAMP in the cytosol_0. ATP diphosphate lyase cyclizing 3 5 cyclic AMP forming (EC 4.6.1.1), encoded by fig|390333.7.peg.532 or fig|390333.7.peg.532.
- H2O + 2',3'-Cyclic AMP -> H+ + 3'-AMP in the cytosol_0. 2',3'-Cyclic AMP 3'-nucleotidohydrolase (EC 3.1.4.16), encoded by fig|390333.7.peg.763.
- H2O + 2',3'-Cyclic GMP -> H+ + Gp in the cytosol_0. 2',3'-Cyclic GMP 3'-nucleotidohydrolase (EC 3.1.4.16), encoded by fig|390333.7.peg.763.
- H2O + 5-Hydroxyisourate -> H+ + 5-Hydroxy-2-oxo-4-ureido-2,5-dihydro-1H-imidazole-5-carboxylate in the cytosol_0. 5-Hydroxyisourate amidohydrolase (EC 3.5.2.17), encoded by fig|390333.7.peg.1859 or fig|390333.7.peg.943.
- 5-Hydroxy-2-oxo-4-ureido-2,5-dihydro-1H-imidazole-5-carboxylate -> CO2 + (R)-Allantoin in the cytosol_0. rxn04457, encoded by unknown gene.
- ATP + trdrd -> H2O + dATP + trdox in the cytosol_0. 2 Deoxyadenosine 5 triphosphate oxydized thioredoxin 2 oxidoreductase (EC 1.17.4.2), encoded by fig|390333.7.peg.191.
- H2O + dGMP -> Phosphate + Deoxyguanosine in the cytosol_0. 2'-Deoxyguanosine 5'-monophosphate phosphohydrolase (EC 3.1.3.5), encoded by fig|390333.7.peg.1221.
- ATP + Deoxyguanosine <-> ADP + H+ + dGMP in the cytosol_0. ATP:deoxyguanosine 5'-phosphotransferase (EC 2.7.1.113), encoded by ((fig|390333.7.peg.1923 or fig|390333.7.peg.1922) and (fig|390333.7.peg.1922 or fig|390333.7.peg.1923)) or (fig|390333.7.peg.1923 or fig|390333.7.peg.1922).
- ATP + H+ + dGMP <-> ADP + dGDP in the cytosol_0. ATP:(d)GMP phosphotransferase (EC 2.7.4.12, 2.7.4.8), encoded by fig|390333.7.peg.1268 or fig|390333.7.peg.1268.
- ATP + Deoxyadenosine <-> ADP + H+ + dAMP in the cytosol_0. ATP:deoxyadenosine 5'-phosphotransferase (EC 2.7.1.76), encoded by (fig|390333.7.peg.1922 or fig|390333.7.peg.1923) and (fig|390333.7.peg.1922 or fig|390333.7.peg.1923).
- ATP + H+ + dAMP <-> ADP + dADP in the cytosol_0. ATP dAMP phosphotransferase (EC 2.7.4.11, 2.7.4.3), encoded by fig|390333.7.peg.374.
- H2O + dAMP -> Phosphate + Deoxyadenosine in the cytosol_0. 2'-Deoxyadenosine 5'-monophosphate phosphohydrolase (EC 3.1.3.5), encoded by fig|390333.7.peg.1221.
- H2O + H+ + Deoxyadenosine -> NH3 + Deoxyinosine in the cytosol_0. Deoxyadenosine aminohydrolase (EC 3.5.4.4), encoded by fig|390333.7.peg.1316.

Subsystem: Purine metabolism